One subsystem of Path2Models BMID000000141167, a genome-scale metabolic model of Thermobifida fusca (strain YX): 1 reaction and 2 genes.
The model assigns no subsystems; reactions are grouped by the KEGG pathway of their KEGG reaction, so a group may be only a fragment of its pathway. Arrows are two-way because the pipeline did not curate directions.

1. R08034, EC 1.12.7.2, 1.12.99.6, 1.2.7.1, 1.2.7.4, 1.2.99.2, 2.1.1.245
   2,4-Diamino-6-nitrotoluene ⇌ 2,4-Diamino-6-hydroxylaminotoluene  (intracellular)
   Genes: TFU_RS12865 or TFU_RS12870

Genes: TFU_RS12865, TFU_RS12870

Subsystem: Nitrotoluene degradation